One subsystem of KBase model GCF_000237145.1, a genome-scale metabolic model of Actinoplanes sp. SE50/110: 29 reactions and 66 genes.
The model file names no subsystems; reactions are grouped by the subsystem or pathway that their identifiers have in BiGG, VMH, KEGG or MetaCyc, so a group may be only a fragment of its pathway.

1. biotin-carboxyl-carrier-protein:carbon-dioxide ligase (ADP-forming), EC 6.3.4.14
   ATP + H2CO3 + Holo-[carboxylase] <-> ADP + Phosphate + H+ + Carboxybiotin-carboxyl-carrier protein  (cytosol)
   Genes: ACPL_RS37770

2. Dodecanoyl-[acyl-carrier protein]:malonyl-CoA C-acyltransferase(decarboxylating, oxoacyl- and enoyl-reducing), EC 1.3.1.9, 2.3.1.86
   NADH + 2 H+ + (2E)-Dodecenoyl-[acp] -> NAD + Dodecanoyl-ACP  (cytosol)
   Genes: ACPL_RS09050

3. dodecanoyl-[acyl-carrier-protein]:malonyl-[acyl-carrier-protein] C-acyltransferase (decarboxylating), EC 2.3.1.179, 2.3.1.180, 2.3.1.41
   Dodecanoyl-ACP + Malonyl-acyl-carrierprotein- -> CO2 + 3-oxotetradecanoyl-acp + ACP  (cytosol)
   Genes: ACPL_RS22890 and ACPL_RS24355 and ACPL_RS09395 and ACPL_RS07080 and ACPL_RS07090

4. (3R)-3-Hydroxytetradecanoyl-[acyl-carrier-protein]:NADP+ oxidoreductase, EC 1.1.1.100, 2.3.1.85, 2.3.1.86
   NADP + HMA <-> NADPH + 3-oxotetradecanoyl-acp  (cytosol)
   Genes: ACPL_RS41515 and ACPL_RS37465 and ACPL_RS27155 and ACPL_RS02990 and ACPL_RS13245 and ACPL_RS08955 and ACPL_RS20130 and ACPL_RS11530 and ACPL_RS36740 and ACPL_RS20505 and ACPL_RS03005 and ACPL_RS26685 and ACPL_RS29460 and ACPL_RS29655 and ACPL_RS22040 and ACPL_RS18755 and ACPL_RS37345 and ACPL_RS09045 and ACPL_RS08930 and ACPL_RS23975 and ACPL_RS20195

5. [Acyl-carrier-protein] acetyltransferase
   CoA + H+ + hexadecanoyl-acp <-> Palmitoyl-CoA + ACP  (cytosol)
   Genes: ACPL_RS07095 and ACPL_RS29475 and ACPL_RS29925 and ACPL_RS29490 and ACPL_RS29480 and ACPL_RS29485 and ACPL_RS29620 and ACPL_RS29930 and ACPL_RS29920

6. Malonyl-CoA:[acyl-carrier-protein] S-malonyltransferase, EC 2.3.1.39, 2.3.1.85, 2.3.1.86
   H+ + Malonyl-CoA + ACP <-> CoA + Malonyl-acyl-carrierprotein-  (cytosol)
   Genes: ACPL_RS07095 and ACPL_RS29475 and ACPL_RS29925 and ACPL_RS29490 and ACPL_RS29480 and ACPL_RS29485 and ACPL_RS29620 and ACPL_RS29930 and ACPL_RS29920

7. butyryl-[acyl-carrier protein]:malonyl-[acyl-carrier-protein] C-acyltransferase (decarboxylating), EC 2.3.1.179, 2.3.1.180, 2.3.1.41
   Butyryl-ACP + Malonyl-acyl-carrierprotein- -> CO2 + 3-Oxohexanoyl-[acp] + ACP  (cytosol)
   Genes: ACPL_RS22890 and ACPL_RS24355 and ACPL_RS09395 and ACPL_RS07080 and ACPL_RS07090

8. (3R)-3-Hydroxyhexanoyl-[acyl-carrier-protein]:NADP+ oxidoreductase, EC 1.1.1.100, 2.3.1.85, 2.3.1.86
   NADP + D-3-Hydroxyhexanoyl-[acp] <-> NADPH + 3-Oxohexanoyl-[acp]  (cytosol)
   Genes: ACPL_RS41515 and ACPL_RS27155 and ACPL_RS37465 and ACPL_RS13245 and ACPL_RS02990 and ACPL_RS08955 and ACPL_RS11530 and ACPL_RS20130 and ACPL_RS36740 and ACPL_RS20505 and ACPL_RS03005 and ACPL_RS26685 and ACPL_RS29460 and ACPL_RS29655 and ACPL_RS22040 and ACPL_RS18755 and ACPL_RS37345 and ACPL_RS09045 and ACPL_RS08930 and ACPL_RS23975 and ACPL_RS20195

9. acetyl-CoA:[acyl-carrier-protein] S-acetyltransferase, EC 2.3.1.179, 2.3.1.180, 2.3.1.38
   Acetyl-CoA + ACP <-> CoA + Acetyl-ACP  (cytosol)
   Genes: ACPL_RS22890 and ACPL_RS24355 and ACPL_RS09395 and ACPL_RS07080 and ACPL_RS07090

10. Acyl-[acyl-carrier-protein]:malonyl-[acyl-carrier-protein] C-acyltransferase (decarboxylating), EC 2.3.1.179, 2.3.1.180, 2.3.1.41
   Malonyl-acyl-carrierprotein- + Acetyl-ACP -> CO2 + Acetoacetyl-ACP + ACP  (cytosol)
   Genes: ACPL_RS22890 and ACPL_RS24355 and ACPL_RS09395 and ACPL_RS07080 and ACPL_RS07090

11. (3R)-3-Hydroxybutanoyl-[acyl-carrier protein]:NADP+ oxidoreductase, EC 1.1.1.100, 2.3.1.85, 2.3.1.86
   NADP + (R)-3-Hydroxybutanoyl-[acyl-carrier protein] <-> NADPH + Acetoacetyl-ACP  (cytosol)
   Genes: ACPL_RS41515 and ACPL_RS27155 and ACPL_RS37465 and ACPL_RS13245 and ACPL_RS02990 and ACPL_RS08955 and ACPL_RS11530 and ACPL_RS20130 and ACPL_RS36740 and ACPL_RS20505 and ACPL_RS03005 and ACPL_RS26685 and ACPL_RS29460 and ACPL_RS29655 and ACPL_RS22040 and ACPL_RS18755 and ACPL_RS37345 and ACPL_RS09045 and ACPL_RS08930 and ACPL_RS23975 and ACPL_RS20195

12. hexanoyl-[acyl-carrier protein]:malonyl-[acyl-carrier-protein] C-acyltransferase (decarboxylating), EC 2.3.1.179, 2.3.1.180, 2.3.1.41
   H+ + Hexanoyl-ACP + Malonyl-acyl-carrierprotein- -> CO2 + 3-oxooctanoyl-acp + ACP  (cytosol)
   Genes: ACPL_RS22890 and ACPL_RS24355 and ACPL_RS09395 and ACPL_RS07080 and ACPL_RS07090

13. (3R)-3-Hydroxyoctanoyl-[acyl-carrier-protein]:NADP+ oxidoreductase, EC 1.1.1.100, 2.3.1.85, 2.3.1.86
   NADP + (R)-3-Hydroxyoctanoyl-[acyl-carrier protein] <-> NADPH + H+ + 3-oxooctanoyl-acp  (cytosol)
   Genes: ACPL_RS41515 and ACPL_RS27155 and ACPL_RS37465 and ACPL_RS02990 and ACPL_RS13245 and ACPL_RS08955 and ACPL_RS11530 and ACPL_RS20130 and ACPL_RS36740 and ACPL_RS20505 and ACPL_RS03005 and ACPL_RS26685 and ACPL_RS29460 and ACPL_RS29655 and ACPL_RS22040 and ACPL_RS18755 and ACPL_RS37345 and ACPL_RS09045 and ACPL_RS08930 and ACPL_RS23975 and ACPL_RS20195

14. Decanoyl-[acyl-carrier protein]:malonyl-[acyl-carrier-protein] C-acyltransferase (decarboxylating), EC 2.3.1.179, 2.3.1.180, 2.3.1.41
   Decanoyl-ACP + Malonyl-acyl-carrierprotein- -> CO2 + 3-oxododecanoyl-acp + ACP  (cytosol)
   Genes: ACPL_RS22890 and ACPL_RS24355 and ACPL_RS09395 and ACPL_RS07080 and ACPL_RS07090

15. (3R)-3-Hydroxydodecanoyl-[acyl-carrier-protein]:NADP+ oxidoreductase, EC 1.1.1.100, 2.3.1.85, 2.3.1.86
   NADP + D-3-Hydroxydodecanoyl-[acp] <-> NADPH + 3-oxododecanoyl-acp  (cytosol)
   Genes: ACPL_RS41515 and ACPL_RS37465 and ACPL_RS27155 and ACPL_RS13245 and ACPL_RS02990 and ACPL_RS08955 and ACPL_RS20130 and ACPL_RS11530 and ACPL_RS36740 and ACPL_RS20505 and ACPL_RS03005 and ACPL_RS26685 and ACPL_RS29460 and ACPL_RS29655 and ACPL_RS22040 and ACPL_RS18755 and ACPL_RS37345 and ACPL_RS09045 and ACPL_RS08930 and ACPL_RS23975 and ACPL_RS20195

16. Tetradecanoyl-[acyl-carrier protein]:malonyl-[acyl-carrier-protein] C-acyltransferase (decarboxylating), EC 2.3.1.179, 2.3.1.180, 2.3.1.41
   Myristoyl-ACP + Malonyl-acyl-carrierprotein- -> CO2 + 3-oxohexadecanoyl-acp + ACP  (cytosol)
   Genes: ACPL_RS22890 and ACPL_RS24355 and ACPL_RS09395 and ACPL_RS07080 and ACPL_RS07090

17. (3R)-3-Hydroxypalmitoyl-[acyl-carrier-protein]:NADP+ oxidoreductase, EC 1.1.1.100, 2.3.1.85, 2.3.1.86
   NADP + R-3-hydroxypalmitoyl-acyl-carrierprotein- <-> NADPH + 3-oxohexadecanoyl-acp  (cytosol)
   Genes: ACPL_RS41515 and ACPL_RS27155 and ACPL_RS37465 and ACPL_RS13245 and ACPL_RS02990 and ACPL_RS08955 and ACPL_RS11530 and ACPL_RS20130 and ACPL_RS36740 and ACPL_RS20505 and ACPL_RS03005 and ACPL_RS26685 and ACPL_RS29460 and ACPL_RS29655 and ACPL_RS22040 and ACPL_RS18755 and ACPL_RS37345 and ACPL_RS09045 and ACPL_RS08930 and ACPL_RS23975 and ACPL_RS20195

18. Octanoyl-[acyl-carrier protein]:malonyl-[acyl-carrier-protein] C-acyltransferase (decarboxylating), EC 2.3.1.179, 2.3.1.180, 2.3.1.41
   Octanoyl-ACP + Malonyl-acyl-carrierprotein- -> CO2 + 3-oxodecanoyl-acp + ACP  (cytosol)
   Genes: ACPL_RS22890 and ACPL_RS24355 and ACPL_RS09395 and ACPL_RS07080 and ACPL_RS07090

19. (3R)-3-Hydroxydecanoyl-[acyl-carrier-protein]:NADP+ oxidoreductase, EC 1.1.1.100, 2.3.1.85, 2.3.1.86
   NADP + (R)-3-Hydroxydecanoyl-[acyl-carrier protein] <-> NADPH + H+ + 3-oxodecanoyl-acp  (cytosol)
   Genes: ACPL_RS41515 and ACPL_RS27155 and ACPL_RS37465 and ACPL_RS13245 and ACPL_RS02990 and ACPL_RS08955 and ACPL_RS11530 and ACPL_RS20130 and ACPL_RS36740 and ACPL_RS20505 and ACPL_RS03005 and ACPL_RS26685 and ACPL_RS29460 and ACPL_RS29655 and ACPL_RS22040 and ACPL_RS18755 and ACPL_RS37345 and ACPL_RS09045 and ACPL_RS08930 and ACPL_RS23975 and ACPL_RS20195

20. Decanoyl-[acyl-carrier protein]:malonyl-CoA C-acyltransferase(decarboxylating, oxoacyl- and enoyl-reducing), EC 1.3.1.9, 2.3.1.86
   NADH + 2 H+ + (2E)-Decenoyl-[acp] -> NAD + Decanoyl-ACP  (cytosol)
   Genes: ACPL_RS09050

21. Butyryl-[acyl-carrier protein]:malonyl-CoA C-acyltransferase(decarboxylating, oxoacyl- and enoyl-reducing), EC 1.3.1.9, 2.3.1.86
   NADH + 2 H+ + But-2-enoyl-[acyl-carrier protein] -> NAD + Butyryl-ACP  (cytosol)
   Genes: ACPL_RS09050

22. rxn07579, EC 1.3.1.-, 1.3.1.9
   NADH + H+ + (2E)-Octadecenoyl-[acp] <-> NAD + Stearoyl-[acyl-carrier protein]  (cytosol)
   Genes: ACPL_RS09050

23. fatty-acid--CoA ligase (hexadecenoate), peroxisomal
   ATP + CoA + hexadecenoate -> PPi + AMP + Hexadecenoyl-CoA  (cytosol)
   Genes: ACPL_RS30150 and ACPL_RS19805 and ACPL_RS26730 and ACPL_RS37490 and ACPL_RS29965 and ACPL_RS29610 and ACPL_RS04535 and ACPL_RS25275 and ACPL_RS14985 and ACPL_RS19910 and ACPL_RS21965 and ACPL_RS30140 and ACPL_RS30405 and ACPL_RS27880 and ACPL_RS04530 and ACPL_RS29880 and ACPL_RS04570 and ACPL_RS23200 and ACPL_RS08420 and ACPL_RS09385 and ACPL_RS29605 and ACPL_RS25220 and ACPL_RS04585 and ACPL_RS19870 and ACPL_RS14980 and ACPL_RS37510 and ACPL_RS38470 and ACPL_RS30730

24. Octanoyl-[acyl-carrier protein]:malonyl-CoA C-acyltransferase(decarboxylating, oxoacyl- and enoyl-reducing), EC 1.3.1.9, 2.3.1.86
   NADH + H+ + (2E)-Octenoyl-[acp] -> NAD + Octanoyl-ACP  (cytosol)
   Genes: ACPL_RS09050

25. Palmitate:CoA ligase (AMP-forming), EC 6.2.1.3
   ATP + CoA + Palmitate -> PPi + AMP + H+ + Palmitoyl-CoA  (cytosol)
   Genes: ACPL_RS30150 and ACPL_RS19805 and ACPL_RS26730 and ACPL_RS37490 and ACPL_RS29965 and ACPL_RS04535 and ACPL_RS29610 and ACPL_RS25275 and ACPL_RS14985 and ACPL_RS19910 and ACPL_RS21965 and ACPL_RS30140 and ACPL_RS30405 and ACPL_RS27880 and ACPL_RS04530 and ACPL_RS29880 and ACPL_RS04570 and ACPL_RS23200 and ACPL_RS08420 and ACPL_RS09385 and ACPL_RS25220 and ACPL_RS29605 and ACPL_RS04585 and ACPL_RS19870 and ACPL_RS14980 and ACPL_RS37510 and ACPL_RS38470 and ACPL_RS30730

26. Acetyl-CoA:carbon-dioxide ligase (ADP-forming), EC 6.4.1.2
   ATP + Acetyl-CoA + H2CO3 <-> ADP + Phosphate + H+ + Malonyl-CoA  (cytosol)
   Genes: ACPL_RS36970

27. Hexadecanoyl-[acyl-carrier protein]:malonyl-CoA C-acyltransferase(decarboxylating, oxoacyl- and enoyl-reducing), EC 1.3.1.9, 2.3.1.86
   NADH + H+ + (2E)-Hexadecenoyl-[acp] -> NAD + hexadecanoyl-acp  (cytosol)
   Genes: ACPL_RS09050

28. Tetradecanoyl-[acyl-carrier protein]:malonyl-CoA C-acyltransferase(decarboxylating, oxoacyl- and enoyl-reducing), EC 1.3.1.9, 2.3.1.86
   NADH + 2 H+ + (2E)-Tetradecenoyl-[acp] -> NAD + Myristoyl-ACP  (cytosol)
   Genes: ACPL_RS09050

29. Hexanoyl-[acyl-carrier protein]:malonyl-CoA C-acyltransferase(decarboxylating, oxoacyl- and enoyl-reducing), EC 1.3.1.9, 2.3.1.86
   NADH + H+ + (2E)-Hexenoyl-[acp] -> NAD + Hexanoyl-ACP  (cytosol)
   Genes: ACPL_RS09050

Genes: ACPL_RS22890, ACPL_RS24355, ACPL_RS09395, ACPL_RS07080, ACPL_RS07090, ACPL_RS37770, ACPL_RS09050, ACPL_RS07095, ACPL_RS29475, ACPL_RS29925, ACPL_RS29490, ACPL_RS29480, ACPL_RS29485, ACPL_RS29620, ACPL_RS29930, ACPL_RS29920, ACPL_RS41515, ACPL_RS27155, ACPL_RS37465, ACPL_RS13245, ACPL_RS02990, ACPL_RS08955, ACPL_RS11530, ACPL_RS20130, ACPL_RS36740, ACPL_RS20505, ACPL_RS03005, ACPL_RS26685, ACPL_RS29460, ACPL_RS29655, ACPL_RS22040, ACPL_RS18755, ACPL_RS37345, ACPL_RS09045, ACPL_RS08930, ACPL_RS23975, ACPL_RS20195, ACPL_RS30150, ACPL_RS19805, ACPL_RS26730, ACPL_RS37490, ACPL_RS29965, ACPL_RS29610, ACPL_RS04535, ACPL_RS25275, ACPL_RS14985, ACPL_RS19910, ACPL_RS21965, ACPL_RS30140, ACPL_RS30405, ACPL_RS27880, ACPL_RS04530, ACPL_RS29880, ACPL_RS04570, ACPL_RS23200, ACPL_RS08420, ACPL_RS09385, ACPL_RS29605, ACPL_RS25220, ACPL_RS04585, ACPL_RS19870, ACPL_RS14980, ACPL_RS37510, ACPL_RS38470, ACPL_RS30730, ACPL_RS36970

Subsystem: Fatty acid biosynthesis